One subsystem of AGORA2 Klebsiella pneumoniae NTUH K2044, a genome-scale metabolic model of Klebsiella pneumoniae NTUH K2044, version 2.01: 8 reactions and 21 genes.
Reactions are grouped by the subsystem they have in other AGORA2 strains.

1. N-acetylglutamate synthase, EC 2.3.1.1
   Acetyl-CoA + L-glutamate -> N-acetyl-L-glutamate(2-) + Coenzyme A + proton  (cytoplasm)
   Genes: 484021.4.3942_1.peg

2. Acetylornithine deacetylase, reversible, EC 3.5.1.14, 3.5.1.16
   N(2)-acetyl-L-ornithine + Water <-> Acetate + Ornithine  (cytoplasm)
   Genes: 484021.4.1965_10.peg or 484021.4.2183_10.peg or 484021.4.4450_8.peg or 484021.4.4529_14.peg or 484021.4.956_14.peg

3. Glycine Amidinotransferase, Cytosolic, EC 2.1.4.1
   L-arginine + Glycine <-> guanidinoacetic acid + Ornithine  (cytoplasm)
   Genes: KP1_RS03990 or WP_014907836.1 or WP_004174884.1 or KP1_RS00495 or KP1_RS09995 or KP1_RS18855 or WP_002887897.1

4. ornithine carbamoyltransferase, EC 2.1.3.3
   Carbamoyl phosphate + Ornithine <-> L-citrulline + proton + hydrogenphosphate  (cytoplasm)
   Genes: 484021.4.473_21.peg

5. Ornithine Decarboxylase, EC 4.1.1.17
   proton + Ornithine -> Carbon dioxide + Putrescine  (cytoplasm)
   Genes: WP_014906933.1 or KP1_RS21840 or WP_002915990.1 or KP1_RS21130

6. Spermidine Synthase, EC 2.5.1.16
   S-Adenosylmethioninamine + Putrescine -> 5-Methylthioadenosine + proton + Spermidine  (cytoplasm)
   Genes: KP1_RS04580 or WP_012737405.1

7. N-acetyl-g-glutamyl-phosphate reductase, EC 1.2.1.38
   2-acetamido-5-oxopentanoate + Nicotinamide adenine dinucleotide phosphate + hydrogenphosphate <-> N-acetyl-L-gamma-glutamyl phosphate(3-) + proton + Nicotinamide adenine dinucleotide phosphate - reduced  (cytoplasm)
   Genes: 484021.4.100_5.peg

8. L-Glutamate 5-Semialdehyde Dehydratase (Spontaneous)
   L-Glutamate 5-semialdehyde -> 1-Pyrroline-5-carboxylate + Water + proton  (cytoplasm)

Subsystem: Urea cycle